Glutathione metabolism in Gardnerella vaginalis
Subsystem of 2702.191 (emmamglass/PATHGENN), a genome-scale metabolic model of Gardnerella vaginalis. It holds 3 reactions and 1 gene.
The model file names no subsystems; reactions are grouped by the subsystem or pathway that their identifiers have in BiGG, VMH, KEGG or MetaCyc, so a group may be only a fragment of its pathway.
Gene identifiers with a prefix, such as gvh:HMPREF9231_0348, appear to be sequence matches in KEGG and can belong to other species.

reaction | equation | compartment | EC | gene rule | PMID
rxn31689_c: Cytosol Aminopeptidase | R-S-Cysteinylglycine + H2O ⇌ R-S-Alanine + Glycine | cytosol | 3.4.11.1, 3.4.11.2, 3.4.11.23 | gvh:HMPREF9231_0348 | -
rxn32991_c: L-cysteinylglycine dipeptidase | Cys-Gly + H2O ⇌ Glycine + L-Cysteine | cytosol | 3.4.11.1, 3.4.11.2, 3.4.11.23 | gvh:HMPREF9231_0348 | -
rxn06060_c: Thiosulfate:thiol sulfurtransferase | 2 GSH + H2S2O3 → Oxidized glutathione + H+ + Sulfite + H2S | cytosol | 2.8.1.3 | - | -